Path2Models BMID000000141203: Sulfur metabolism
Organism: Haemophilus somnus (strain 2336)
6 reactions and 8 genes.
The model assigns no subsystems; reactions are grouped by the KEGG pathway of their KEGG reaction, so a group may be only a fragment of its pathway. Arrows are two-way because the pipeline did not curate directions.

- acetate + L-cysteine zwitterion <=> O-acetyl-L-serine zwitterion + hydrogen sulfide in the intracellular. O3-acetyl-L-serine:hydrogen-sulfide 2-amino-2-carboxyethyltransferase (EC 2.5.1.47, 2.5.1.49, 2.5.1.65, 4.2.99.8), encoded by cysK or MetaCyc_GHWT_660_MONOMER.
- CoA + O-acetyl-L-serine zwitterion <=> acetyl-CoA(4-) + L-serine in the intracellular. acetyl-CoA:L-serine O-acetyltransferase (EC 2.3.1.30), encoded by cysE or MetaCyc_GHWT_20_MONOMER.
- O-succinyl-L-homoserinate(1-) + hydrogen sulfide <=> homocysteine zwitterion + succinate(2-) in the intracellular. O4-succinyl-L-homoserine:hydrogen sulfide S-(3-amino-3-carboxypropyl)transferase (EC 2.5.1.-, 2.5.1.48, 4.2.99.9), encoded by HSM_RS01435.
- H2O + 3'-phosphoadenosine-5'-phosphosulfate <=> adenosine 5'-phosphosulfate + phosphate in the intracellular. 3'-Phospho-5'-adenylyl sulfate 3'-phosphohydrolase (EC 3.1.3.7), encoded by cysQ.
- H(+) + 3'-phosphoadenosine-5'-phosphosulfate + ADP <=> adenosine 5'-phosphosulfate + ATP in the intracellular. ATP:adenylylsulfate 3'-phosphotransferase (EC 2.7.1.25), encoded by cysQ.
- H(+) + hydrogen cyanide + trioxidosulfanidosulfate(1-) <=> H(+) + isothiocyanic acid + HSO(3)(-) in the intracellular. thiosulfate:cyanide sulfurtranserase (EC 2.8.1.1), encoded by MetaCyc_GHWT_23_MONOMER or MetaCyc_GHWT_26_MONOMER.

Genes: HSM_RS01435, cysK, MetaCyc_GHWT_660_MONOMER, cysE, MetaCyc_GHWT_20_MONOMER, cysQ, MetaCyc_GHWT_23_MONOMER, MetaCyc_GHWT_26_MONOMER